A KEGG organism pathway
Organism: Weissella tructae W-1 (Prokaryotes > Bacteria > Bacilli > Weissella)
Projected from a reference pathway through KEGG orthologs, so not all of it need apply to this organism.
Only part of this genome's gene assignments is listed here.

## Genes
  ligA (KHQ32_03260): NAD-dependent DNA ligase LigA [K01972; EC 6.5.1.2]
  dnaB (KHQ32_00535): replicative DNA helicase [K02314; EC 5.6.2.3]
  dnaG (KHQ32_02710): DNA primase [K02316; EC 2.7.7.101]
  polA (KHQ32_02760): DNA polymerase I [K02335; EC 2.7.7.7]
  KHQ32_03975: DNA polymerase III subunit alpha [K02337; EC 2.7.7.7]
  dnaN (KHQ32_00015): DNA polymerase III subunit beta [K02338; EC 2.7.7.7]
  holA (KHQ32_02320): DNA polymerase III subunit delta [K02340; EC 2.7.7.7]
  holB (KHQ32_06140): DNA polymerase III subunit delta' [K02341; EC 2.7.7.7]
  KHQ32_01155: exonuclease [K02342; EC 2.7.7.7]
  dnaX (KHQ32_06170): DNA polymerase III subunit gamma/tau [K02343; EC 2.7.7.7]
  ssb (KHQ32_00330): single-stranded DNA-binding protein [K03111]
  KHQ32_02515: ribonuclease HII [K03470; EC 3.1.26.4]
  KHQ32_00725: PolC-type DNA polymerase III [K03763; EC 2.7.7.7]

Name of this pathway: DNA replication - Weissella tructae W-1
KEGG pathway wtr03030
Class: Genetic Information Processing > Replication and repair
